1249651.3 (emmamglass/PATHGENN): Arginine and proline metabolism
Organism: Ehrlichia chaffeensis str. Heartland
14 reactions and 9 genes.
The model file names no subsystems; reactions are grouped by the subsystem or pathway that their identifiers have in BiGG, VMH, KEGG or MetaCyc, so a group may be only a fragment of its pathway.
Identifiers like ech:ECH_0667 are KEGG genes, often of other species, which seem to stand in for this genome's matching genes.

1. L-Glutamate 5-semialdehyde:NAD+ oxidoreductase, EC 1.2.1.88, 1.5.1.12
   L-Glutamate5-semialdehyde + H2O + NAD <-> NADH + L-Glutamate + 2 H+  (cytosol)
   Genes: ech:ECH_0667

2. 2-N-acetyl-L-ornithine:L-glutamate N-acetyltransferase, EC 2.3.1.35
   L-Glutamate + N-Acetylornithine <-> Ornithine + N-Acetyl-L-glutamate  (cytosol)
   Genes: ech:ECH_0676

3. Carbamoyl-phosphate:L-ornithine carbamoyltransferase, EC 2.1.3.3
   Ornithine + Carbamoylphosphate -> Phosphate + H+ + Citrulline  (cytosol)
   Genes: ech:ECH_0077

4. ACETYLGLUTKIN-RXN, EC 2.7.2.8
   ATP + N-Acetyl-L-glutamate <-> n-acetylglutamyl-phosphate + ADP  (cytosol)
   Genes: ech:ECH_0594

5. N-Acetyl-G-Glutamyl-Phosphate Reductase, Irreversible, Mitochondrial, EC 1.2.1.38
   NADPH + H+ + n-acetylglutamyl-phosphate <-> NADP + Phosphate + 2-Acetamido-5-oxopentanoate  (cytosol)
   Genes: ech:ECH_1017

6. 2-N-acetyl-L-ornithine:2-oxoglutarate 5-aminotransferase, EC 2.6.1.11
   2-Oxoglutarate + N-Acetylornithine <-> 2-Acetamido-5-oxopentanoate + L-Glutamate  (cytosol)
   Genes: ech:ECH_0886

7. Amino-Acid N-Acetyltransferase, EC 2.3.1.1
   Acetyl-CoA + L-Glutamate -> CoA + H+ + N-Acetyl-L-glutamate  (cytosol)
   Genes: ech:ECH_0676

8. L-erythro-4-Hydroxyglutamate:2-oxoglutarate aminotransferase, EC 2.6.1.1, 2.6.1.23
   2-Oxoglutarate + (2S,4R)-2-amino-4-hydroxypentanedioate <-> (2R)-2-hydroxy-4-oxopentanedioate + L-Glutamate  (cytosol)
   Genes: ech:ECH_0732

9. L-erythro-4-Hydroxyglutamate:NAD+ oxidoreductase, EC 1.5.1.12, 1.5.99.8
   4-Hydroxy-L-glutamate + NADH + 2 H+ <-> L-4-Hydroxyglutamatesemialdehyde + H2O + NAD  (cytosol)
   Genes: ech:ECH_0667

10. 4-Guanidinobutanamide amidohydrolase, EC 3.5.1.4
   4-Guanidinobutanamide + H2O -> 4-Guanidinobutanoate + NH3  (cytosol)
   Genes: lagg:B0E33_10030

11. 1-pyrroline-5-carboxylate reductase, EC 1.5.1.2
   L-Proline + NADP <-> NADPH + 2 H+ + 1-Pyrroline-5-carboxylate  (cytosol)
   Genes: ech:ECH_0013

12. 1-pyrroline-5-carboxylate reductase, EC 1.5.1.2
   NAD + L-Proline <-> NADH + 2 H+ + 1-Pyrroline-5-carboxylate  (cytosol)
   Genes: ech:ECH_0013

13. HPROa, EC 1.5.1.2
   trans-4-Hydroxy-L-proline + NAD <-> 3-Hydroxy-L-1-pyrroline-5-carboxylate + NADH + 2 H+  (cytosol)
   Genes: ech:ECH_0013

14. L-hydroxyproline dehydrogenase (NADP), EC 1.5.1.2
   NADP + trans-4-Hydroxy-L-proline <-> NADPH + 2 H+ + 3-Hydroxy-L-1-pyrroline-5-carboxylate  (cytosol)
   Genes: ech:ECH_0013